One subsystem of 28133.90 (emmamglass/PATHGENN), a genome-scale metabolic model of Prevotella nigrescens: 10 reactions and 15 genes.
The model file names no subsystems; reactions are grouped by the subsystem or pathway that their identifiers have in BiGG, VMH, KEGG or MetaCyc, so a group may be only a fragment of its pathway.
Identifiers like pit:PIN17_A0134 are KEGG genes, often of other species, which seem to stand in for this genome's matching genes.

reaction | equation | compartment | EC | gene rule | PMID
beta-D-Fructan fructohydrolase | Levan + H2O <=> D-Fructose | cytosol | 3.2.1.80 | pit:PIN17_A0134 | -
ATP:D-fructose 6-phosphotransferase | ATP + D-Fructose <=> ADP + H+ + 6-O-phosphonato-beta-D-fructofuranose | cytosol | 2.7.1.1, 2.7.1.4 | pit:PIN17_A0136 | -
Diphosphate:Beta-D-Fructose-6-Phosphate 1-Phosphotransferase | 6-O-phosphonato-beta-D-fructofuranose + PPi <=> 1,6-di-O-phosphonato-beta-D-fructofuranose + Phosphate + H+ | cytosol | 2.7.1.90 | pit:PIN17_A1389 | -
D-mannose-6-phosphate aldose-ketose-isomerase | D-mannose-6-phosphate <=> 6-O-phosphonato-beta-D-fructofuranose | cytosol | 5.3.1.8 | pit:PIN17_A1239 or lmol:LMOL312_2125 | -
Mannose-1-Phosphate Guanylyltransferase | D-Mannose1-phosphate + GTP => PPi + GDP-mannose | cytosol | 2.7.7.13 | pet:PEIBARAKI_6548 or ful:C4N20_04100 or pit:PIN17_A0702 or pit:PIN17_A1440 | -
GDP-D-mannose 4,6-dehydratase | GDP-mannose => GDP-4-dehydro-D-rhamnose + H2O | cytosol | 4.2.1.47 | pit:PIN17_A1441 | -
GDP-L-fucose synthase | NADPH + H+ + GDP-4-dehydro-D-rhamnose <=> GDP-L-fucose + NADP | cytosol | 1.1.1.271 | pit:PIN17_A1544 | -
D-Mannose 6-phosphate 1,6-phosphomutase | D-Mannose1-phosphate <=> D-mannose-6-phosphate | cytosol | 5.4.2.8 | pit:PIN17_0458 or lmf:LMOf2365_1901 | -
D-Allose-6-Phosphate Aldose-Ketose-Isomerase | D-Allose 6-phosphate <=> Allulose 6-phosphate | cytosol | 5.3.1.- | pit:PIN17_A1359 | -
D-Fructose 1-phosphate D-glyceraldehyde-3-phosphate-lyase | D-fructose-1-phosphate <=> D-Glyceraldehyde + Glycerone-phosphate | cytosol | 4.1.2.13 | pit:PIN17_A1057 | -

Subsystem: Fructose and mannose metabolism